Lysine degradation in an organism or community that the file does not name
Subsystem of Model Exported from COBRA Toolbox (duartetorreserick/Genome-scale_metabolic_reconstruction), a genome-scale metabolic model of an organism or community that the file does not name. It holds 3 reactions and 1 gene.
The model file names no subsystems; reactions are grouped by the subsystem or pathway that their identifiers have in BiGG, VMH, KEGG or MetaCyc, so a group may be only a fragment of its pathway.

1. 1.5.1.8-RXN
   H+ + NADPH + 2-oxoglutarate + L-lysine -> H2O + L-saccharopine + NADP+  (cytosol)
   Genes: G_PHVUL.003G126300

2. 1.5.1.9-RXN
   H2O + L-saccharopine + NAD+ -> H+ + (S)-2-amino-6-oxohexanoate + L-glutamate + NADH  (cytosol)
   Genes: G_PHVUL.003G126300

3. L-2-Aminoadipate-6-semialdehyde:NAD+ 6-oxidoreductase, EC 1.2.1.31
   H2O + (S)-2-amino-6-oxohexanoate + NAD+ -> 2 H+ + NADH + L-2-aminoadipate  (cytosol)